AGORA2 Escherichia coli 8 2524: Tryptophan metabolism
Organism: Escherichia coli 8 2524
18 reactions and 26 genes.

1. 5-Hydroxy-L-Tryptophan Decarboxy-Lyase (5HLTDL), EC 4.1.1.28
   5-hydroxy-L-tryptophan + H+ -> CO2 + Serotonin  (cytosol)
   Genes: WP_001005582.1 or BC58_RS03090

2. 5-Hydroxykynurenamine Decarboxy-Lyase (5HXKYNDCL), EC 4.1.1.28
   5-hydroxykynurenine + H+ -> 5-Hydroxykynurenamine + CO2  (cytosol)
   Genes: WP_001005582.1 or BC58_RS03090

3. Acetyl Coenzyme A C-Acetyltransferase (ACACT1r), EC 2.3.1.9
   2 Acetyl-CoA <-> Acetoacetyl-CoA + CoA  (cytosol)
   Genes: (BC58_RS11410 or BC58_RS03655) or (BC58_RS08900 or BC58_RS03655 or WP_000656027.1 or BC58_RS11410)

4. anthranilate synthase (ANS), EC 4.1.3.27
   chorismate + L-glutamine -> anthranilate + L-glutamate + H+ + Pyruvate  (cytosol)
   Genes: 1005460.3.1747_2_5.peg or 1005460.3.1748_1.peg

5. anthranilate phosphoribosyltransferase (ANPRT), EC 2.4.2.18
   anthranilate + 5-Phospho-alpha-D-ribose 1-diphosphate -> Diphosphate + N-(5-Phospho-D-ribosyl)anthranilate  (cytosol)
   Genes: 1005460.3.1747_2_5.peg

6. phosphoribosylanthranilate isomerase (PRAI), EC 5.3.1.24
   N-(5-Phospho-D-ribosyl)anthranilate <-> 1-(2-Carboxyphenylamino)-1-deoxy-D-ribulose 5-phosphate  (cytosol)
   Genes: 1005460.3.1746_9_6.peg

7. indole-3-glycerol-phosphate synthase (IGPS), EC 4.1.1.48
   1-(2-Carboxyphenylamino)-1-deoxy-D-ribulose 5-phosphate + H+ -> C-(3-Indolyl)-glycerol 3-phosphate + CO2 + H2O  (cytosol)
   Genes: 1005460.3.1746_9_6.peg

8. tryptophan synthase (indoleglycerol phosphate) (TRPS1), EC 4.2.1.20
   C-(3-Indolyl)-glycerol 3-phosphate + L-serine -> Glyceraldehyde 3-phosphate + H2O + L-tryptophan  (cytosol)
   Genes: 1005460.3.1744_10.peg or 1005460.3.1745_11.peg

9. (1S,2R)-1-C-(indol-3-yl)glycerol 3-phosphate (TRPS3r), EC 4.2.1.20
   C-(3-Indolyl)-glycerol 3-phosphate <-> Glyceraldehyde 3-phosphate + Indole  (cytosol)
   Genes: (BC58_RS17340 and BC58_RS17345) or BC58_RS23490

10. tryptophan synthase (indole) (TRPS2), EC 4.2.1.122, 4.2.1.20
   Indole + L-serine -> H2O + L-tryptophan  (cytosol)
   Genes: (BC58_RS17345 and BC58_RS17340) or BC58_RS23490

11. L-Tryptophan Decarboxy-Lyase (LTDCL), EC 4.1.1.28
   H+ + L-tryptophan -> CO2 + Tryptamine  (cytosol)
   Genes: WP_001005582.1 or BC58_RS03090

12. Tryptophan 2-monooxygenase (L_TRPCOO), EC 1.13.12.3
   O2 + L-tryptophan -> CO2 + H2O + Indole-3-acetamide  (cytosol)

13. Tryptophanase (L-tryptophan) irreversible (TRPAS2i)
   H2O + L-tryptophan -> Indole + Ammonium + Pyruvate  (cytosol)

14. anthranilate synthase 2 (ANS2), EC 4.1.3.27
   chorismate + Ammonium -> anthranilate + H2O + H+ + Pyruvate  (cytosol)
   Genes: (BC58_RS17330 and (BC58_RS32200 or BC58_RS32195)) or (WP_000052201.1 or BC58_RS23680)

15. 5-(2-Formylethyl)-4,6-dihydroxypicolinate: NADP+ Oxidoreductase (FEDHPNTOR)
   5-(beta-Formylethyl)-4,6-dihydroxypicolinate + H2O + NADP+ <-> 5-(beta-Carboxyethyl)-4,6-dihydroxypicolinate + 2 H+ + NADPH  (cytosol)
   Genes: BC58_RS06125 or WP_000799956.1

16. 5-(2-Formylethyl)-4,6-dihydroxypicolinate: NAD+ Oxidoreductase (FEDHPOR)
   5-(beta-Formylethyl)-4,6-dihydroxypicolinate + H2O + NAD+ <-> 5-(beta-Carboxyethyl)-4,6-dihydroxypicolinate + 2 H+ + NADH  (cytosol)
   Genes: BC58_RS06125 or WP_000799956.1

17. Catalase (HMR_4227), EC 1.11.1.6
   2 3-hydroxyanthranilate + 4 O2 -> Cinnavalininate + 2 Hydrogen peroxide + 4 H+ + 2 superoxide  (cytosol)
   Genes: BC58_RS00185 or BC58_RS15140 or WP_000488340.1 or BC58_RS03150

18. Picolinic Acid Decarboxylase (PCLAD), EC 4.1.1.45
   cis,cis-2-amino-3-(3-oxoprop-1-enyl)but-2-enedioate + H+ -> 2-aminomuconate 6-semialdehyde(1-) + CO2  (cytosol)
   Genes: WP_001301499.1

Genes: WP_001005582.1, BC58_RS03090, BC58_RS11410, BC58_RS03655, BC58_RS08900, WP_000656027.1, 1005460.3.1747_2_5.peg, 1005460.3.1748_1.peg, BC58_RS17330, BC58_RS32200, BC58_RS32195, WP_000052201.1, BC58_RS23680, BC58_RS06125, WP_000799956.1, BC58_RS00185, BC58_RS15140, WP_000488340.1, BC58_RS03150, 1005460.3.1746_9_6.peg, WP_001301499.1, 1005460.3.1744_10.peg, 1005460.3.1745_11.peg, BC58_RS17345, BC58_RS17340, BC58_RS23490